L-ornithine biosynthesis II in an organism or community that the file does not name
Subsystem of bin1 (pavan-kumar-s/community_modelling), a genome-scale metabolic model of an organism or community that the file does not name. It holds 7 reactions and 9 genes.

1. (S)-4-Amino-5-oxopentanoate:NADP+ 5-oxidoreductase (rxn02990_c0), EC 1.2.1.41
   NADPH + L-Glutamyl 1-phosphate -> Phosphate + NADP + L-Glutamate1-semialdehyde  (cytosol)
   Genes: NODE_3_68513_67263

2. ATP:L-glutamate 5-phosphotransferase (rxn00179_c0), EC 2.7.2.11
   ATP + L-Glutamate <-> ADP + L-Glutamyl 5-phosphate  (cytosol)
   Genes: NODE_3_69627_68530

3. L-glutamate-5-semialdehyde:NADP+ 5-oxidoreductase (phosphorylating) (rxn02373_c0), EC 1.2.1.41
   H+ + NADPH + L-Glutamyl 5-phosphate -> Phosphate + NADP + L-Glutamate5-semialdehyde  (cytosol)
   Genes: NODE_3_68513_67263

4. L-Ornithine:2-oxo-acid aminotransferase (rxn00467_c0), EC 2.6.1.13
   2-Oxoglutarate + Ornithine <-> L-Glutamate + L-Glutamate5-semialdehyde  (cytosol)
   Genes: NODE_18_41325_42575 or NODE_2_612747_614069

5. L-Glutamate:NAD+ oxidoreductase (deaminating) (rxn00182_c0), EC 1.4.1.3
   H2O + NAD + L-Glutamate <-> H+ + NH3 + NADH + 2-Oxoglutarate  (cytosol)
   Genes: NODE_1_606118_604778

6. L-Glutamate:NADP+ oxidoreductase (deaminating) (rxn00184_c0), EC 1.4.1.4
   H2O + L-Glutamate + NADP <-> H+ + NH3 + 2-Oxoglutarate + NADPH  (cytosol)
   Genes: (NODE_1_1396547_1395180 or NODE_17_34220_32871 or NODE_2_740639_742054) and NODE_1_606118_604778 and NODE_2_736169_740626

7. L-ornithine:2-oxoglutarate aminotransferase (rxn00468_c0), EC 2.6.1.13
   2-Oxoglutarate + Ornithine -> H2O + H+ + L-Glutamate + 3,4-Dihydro-2H-Pyrrole-2-carboxylate  (cytosol)
   Genes: NODE_18_41325_42575 or NODE_2_612747_614069

Genes: NODE_3_69627_68530, NODE_1_606118_604778, NODE_1_1396547_1395180, NODE_17_34220_32871, NODE_2_740639_742054, NODE_2_736169_740626, NODE_18_41325_42575, NODE_2_612747_614069, NODE_3_68513_67263